One subsystem of Model Exported from COBRA Toolbox (emilpaulitz/PCM), a genome-scale metabolic model of an organism or community that the file does not name: 17 reactions and 9 genes.

- Adenosine 5-triphosphate + H+, proton + Glucose 1-phosphate + 0.208805 prot_G00118 + 0.227647 prot_G00555 => Diphosphate, Pyrophosphate + ADP-Glucose in the chloroplast. G1P adenylyltransferase (EC 2.7.7.27), encoded by ATSus_1_1G14450 and ATSus_1_2G21360.
- H2O, water + ADP-Glucose + 0.0611186 prot_G00813 => Adenosine 5-diphosphate + H+, proton + Starch, X+1 glucose units in the chloroplast. starch synthase (EC 2.4.1.21), encoded by ATSus_1_3G10200.
- Adenosine 5-triphosphate + H+, proton + Glucose 1-phosphate + 0.208805 prot_G00118 + 0.225373 prot_G01424 => Diphosphate, Pyrophosphate + ADP-Glucose in the chloroplast. G1P adenylyltransferase (EC 2.7.7.27), encoded by ATSus_1_1G14450 and ATSus_1_5G26780.
- H2O, water + ADP-Glucose + 0.08253 prot_G01032 => Adenosine 5-diphosphate + H+, proton + Starch, X+1 glucose units in the chloroplast. starch synthase (EC 2.4.1.21), encoded by ATSus_1_4G25500.
- Adenosine 5-triphosphate + H+, proton + Glucose 1-phosphate + 0.227647 prot_G00555 + 0.220574 prot_G01292 => Diphosphate, Pyrophosphate + ADP-Glucose in the chloroplast. G1P adenylyltransferase (EC 2.7.7.27), encoded by ATSus_1_2G21360 and ATSus_1_5G47340.
- H2O, water + ADP-Glucose + 0.0503045 prot_G01468 => Adenosine 5-diphosphate + H+, proton + Starch, X+1 glucose units in the chloroplast. starch synthase (EC 2.4.1.21), encoded by ATSus_1_5G31030.
- Adenosine 5-triphosphate + H+, proton + Glucose 1-phosphate + 0.220574 prot_G01292 + 0.225373 prot_G01424 => Diphosphate, Pyrophosphate + ADP-Glucose in the chloroplast. G1P adenylyltransferase (EC 2.7.7.27), encoded by ATSus_1_5G26780 and ATSus_1_5G47340.
- ADP-Glucose + Starch, X+1 glucose units + 0.0611186 prot_G00813 => Adenosine 5-diphosphate + H+, proton + Starch, X+2 glucose units in the chloroplast. starch synthase (EC 2.4.1.21), encoded by ATSus_1_3G10200.
- Adenosine 5-triphosphate + H+, proton + Glucose 1-phosphate + 0.208805 prot_G00118 + 0.268301 prot_P55230 => Diphosphate, Pyrophosphate + ADP-Glucose in the chloroplast. G1P adenylyltransferase (EC 2.7.7.27), encoded by ATSus_1_1G14450 and At1g27680.
- ADP-Glucose + Starch, X+1 glucose units + 0.08253 prot_G01032 => Adenosine 5-diphosphate + H+, proton + Starch, X+2 glucose units in the chloroplast. starch synthase (EC 2.4.1.21), encoded by ATSus_1_4G25500.
- Adenosine 5-triphosphate + H+, proton + Glucose 1-phosphate + 0.220574 prot_G01292 + 0.268301 prot_P55230 => Diphosphate, Pyrophosphate + ADP-Glucose in the chloroplast. G1P adenylyltransferase (EC 2.7.7.27), encoded by ATSus_1_5G47340 and At1g27680.
- ADP-Glucose + Starch, X+1 glucose units + 0.0503045 prot_G01468 => Adenosine 5-diphosphate + H+, proton + Starch, X+2 glucose units in the chloroplast. starch synthase (EC 2.4.1.21), encoded by ATSus_1_5G31030.
- ADP-Glucose + Starch, X+2 glucose units + 0.0611186 prot_G00813 => Adenosine 5-diphosphate + H+, proton + Starch, X+3 glucose units in the chloroplast. starch synthase (EC 2.4.1.21), encoded by ATSus_1_3G10200.
- ADP-Glucose + Starch, X+2 glucose units + 0.08253 prot_G01032 => Adenosine 5-diphosphate + H+, proton + Starch, X+3 glucose units in the chloroplast. starch synthase (EC 2.4.1.21), encoded by ATSus_1_4G25500.
- ADP-Glucose + Starch, X+2 glucose units + 0.0503045 prot_G01468 => Adenosine 5-diphosphate + H+, proton + Starch, X+3 glucose units in the chloroplast. starch synthase (EC 2.4.1.21), encoded by ATSus_1_5G31030.
- beta-D-glucose 6-phosphate + 0.0395638 prot_G01504 => Glucose 1-phosphate in the chloroplast. Phosphoglucomutase (EC 5.4.2.2), encoded by ATSus_1_5G50630.
- Glucose 1-phosphate + 0.11664 prot_G01504 => beta-D-glucose 6-phosphate in the chloroplast. Phosphoglucomutase (reversible) (EC 5.4.2.2), encoded by ATSus_1_5G50630.

Subsystem: starch synthesis